Peptidoglycan biosynthesis in Marinovum algicola DG 898
Subsystem of KBase model GCF_001046955.1, a genome-scale metabolic model of Marinovum algicola DG 898. It holds 7 reactions and 5 genes.
The model file names no subsystems; reactions are grouped by the subsystem or pathway that their identifiers have in BiGG, VMH, KEGG or MetaCyc, so a group may be only a fragment of its pathway.

- H2O + Bactoprenyl diphosphate => Phosphate + 2 H+ + Undecaprenylphosphate in the cytosol. Undecaprenyl-diphosphate phosphohydrolase (EC 3.6.1.27), encoded by MALG_RS15835. KEGG R05627.
- Undecaprenylphosphate + UDPMurAc(oyl-L-Ala-D-gamma-Glu-L-Lys-D-Ala-D-Ala) <=> UMP + MurAc(oyl-L-Ala-D-gamma-Glu-L-Lys-D-Ala-D-Ala)-diphospho- undecaprenol in the cytosol. UDPMurAc(oyl-L-Ala-D-gamma-Glu-L-Lys-D-Ala-D-Ala):undecaprenyl-phosphate phospho-N-acetylmuramoyl-pentapeptide-transferase (EC 2.7.8.13), encoded by MALG_RS05205. KEGG R05629.
- Undecaprenylphosphate + UDP-N-acetylmuramoyl-L-alanyl-D-glutamyl-6-carboxy-L-lysyl-D-alanyl- D-alanine <=> UMP + Undecaprenyl-diphospho-N-acetylmuramoyl-L-alanyl-D-glutamyl-meso-2-6-diaminopimeloyl-D-alanyl-D-alanine in the cytosol. UDP-N-acetylmuramoyl-L-alanyl-gamma-D-glutamyl-meso-2,6-diaminopimeloyl-D-alanyl-D-alanine:undecaprenyl-phosphate phospho-N-acetylmuramoyl-pentapeptide-transferase (EC 2.7.8.13), encoded by MALG_RS05205. KEGG R05630.
- UDP-N-acetylglucosamine + Undecaprenyl-diphospho-N-acetylmuramoyl-L-alanyl-D-glutamyl-meso-2-6-diaminopimeloyl-D-alanyl-D-alanine <=> UDP + Undecaprenyl-diphospho-N-acetylmuramoyl--N-acetylglucosamine-L-ala-D-glu-meso-2-6-diaminopimeloyl-D-ala-D-ala in the cytosol. UDP-N-acetyl-D-glucosamine:undecaprenyl-diphospho-N-acetylmuramoyl-L-alanyl-gamma-D-glutamyl-meso-2,6-diaminopimeloyl-D-alanyl-D-alanine 4-beta-N-acetylglucosaminlytransferase (EC 2.4.1.227), encoded by MALG_RS05230. KEGG R05032.
- ATP + NH3 + Undecaprenyl-diphospho-N-acetylmuramoyl--N-acetylglucosamine-L-ala-D-glu-meso-2-6-diaminopimeloyl-D-ala-D-ala => ADP + Phosphate + H+ + Undecaprenyl-diphospho-N-acetylmuramoyl-(N-acetylglucosamine)-L-alanyl-D-glutaminyl-meso-2,6-diaminopimeloyl-D-alanyl-D-alanine in the cytosol. Undecaprenyl-diphospho-N-acetylmuramoyl-(N-acetylglucosamine)- (EC 6.3.1.2), encoded by MALG_RS04515 and MALG_RS07380.
- UDP-N-acetylglucosamine + MurAc(oyl-L-Ala-D-gamma-Glu-L-Lys-D-Ala-D-Ala)-diphospho- undecaprenol <=> UDP + Undecaprenyl-diphospho-N-acetylmuramoyl-(N-acetylglucosamine)-L-alanyl-gamma-D-glutamyl-L-lysyl-D-alanyl-D-alanine in the cytosol. UDP-N-acetyl-D-glucosamine:N-acetyl-alpha-D-muramyl(oyl-L-Ala-gamma-D-Glu-L-Lys-D-Ala-D-Ala)-diphosphoundecaprenol 4-beta-N-acetylglucosaminlytransferase (EC 2.4.1.227), encoded by MALG_RS05230. KEGG R05662.
- ATP + NH3 + Undecaprenyl-diphospho-N-acetylmuramoyl-(N-acetylglucosamine)-L-alanyl-gamma-D-glutamyl-L-lysyl-D-alanyl-D-alanine => ADP + Phosphate + H+ + Undecaprenyl-diphospho-N-acetylmuramoyl-(N-acetylglucosamine)-L-alanyl-D-isoglutaminyl-L-lysyl-D-alanyl-D-alanine in the cytosol. Undecaprenyl-diphospho-N-acetylmuramoyl-(N-acetylglucosamine)-L-alanyl-gamma-D-glutamyl-L-lysyl-D-alanyl-D-alanine:ammonia ligase (ADP-forming) (EC 6.3.5.-), encoded by MALG_RS04515 and MALG_RS07380. KEGG R05030.